Glycolysis/gluconeogenesis in Bifidobacterium longum infantis ATCC 15697
Subsystem of AGORA 1.03 Bifidobacterium longum infantis ATCC 15697, a genome-scale metabolic model of Bifidobacterium longum infantis ATCC 15697. It holds 24 reactions and 19 genes.

- ethanol + NAD+ <=> acetaldehyde + H+ + NADH in the cytosol. alcohol dehydrogenase (ethanol) (EC 1.1.1.1, 1.1.1.71), encoded by 391904.5.peg.2249.
- acetaldehyde + H2O + NAD+ => acetate + 2 H+ + NADH in the cytosol. Aldehyde Dehydrogenase (Acetaldehyde, NAD) (EC 1.2.1.3, 1.2.1.5), encoded by 391904.5.peg.1971.
- D-Glyceraldehyde + H2O + NAD+ => D-glycerate + 2 H+ + NADH in the cytosol. aldehyde dehydrogenase D glyceraldehyde NAD, encoded by 391904.5.peg.1971.
- D-Glycerate 2-phosphate <=> H2O + Phosphoenolpyruvate in the cytosol. Enolase (EC 4.2.1.11), encoded by 391904.5.peg.1842.
- ADP + H+ + Phosphoenolpyruvate => ATP + pyruvate in the cytosol. Pyruvate Kinase (EC 2.7.1.40), encoded by 391904.5.peg.1751.
- (S)-lactate + NAD+ <=> H+ + NADH + pyruvate in the cytosol. L-Lactate Dehydrogenase (EC 1.1.1.27), encoded by 391904.5.peg.1085 or 391904.5.peg.841.
- H+ + lipoamide + pyruvate => S-Acetyldihydrolipoamide + CO2 in the cytosol. pyruvate dehydrogenase (lipoamide) (EC 1.2.4.1), no gene assigned.
- S-Acetyldihydrolipoamide + CoA <=> Acetyl-CoA + dihydrolipoamide in the cytosol. pyruvate dehydrogenase (dihydrolipoamide) reversible (EC 2.3.1.12, 2.3.1.168), no gene assigned.
- dihydrolipoamide + NAD+ => H+ + lipoamide + NADH in the cytosol. pyruvate dehydrogenase (dihydrolipoamide dehydrogenase), encoded by 391904.5.peg.1896 or 391904.5.peg.2197.
- ATP + D-Glucose 1-phosphate + H+ => ADP alpha-D-glucoside(2-) + Diphosphate in the cytosol. glucose-1-phosphate adenylyltransferase (EC 2.7.7.27), encoded by 391904.5.peg.1602.
- D-glucose + triphosphate(5-) => D-Glucose 6-phosphate + H+ + Diphosphate in the cytosol. Polyphosphate glucokinase (EC 2.7.1.63), encoded by 391904.5.peg.718.
- D-Glucose 6-phosphate <=> beta-D-glucose 6-phosphate in the cytosol. alpha-D-Glucose 6-phosphate ketol-isomerase (EC 5.1.3.15, 5.3.1.9), encoded by 391904.5.peg.419.
- beta-D-glucose 6-phosphate <=> D-Fructose 6-phosphate in the cytosol. beta-D-Glucose 6-phosphate ketol-isomerase (EC 5.3.1.9), encoded by 391904.5.peg.419.
- ATP + D-Fructose 6-phosphate => ADP + D-Fructose 1,6-bisphosphate + H+ in the cytosol. Phosphofructokinase (EC 2.7.1.11), no gene assigned.
- D-Fructose 1,6-bisphosphate <=> Dihydroxyacetone phosphate + Glyceraldehyde 3-phosphate in the cytosol. Fructose-Bisphosphate Aldolase (EC 4.1.2.13), encoded by 391904.5.peg.121.
- Dihydroxyacetone phosphate <=> Glyceraldehyde 3-phosphate in the cytosol. Triose-Phosphate Isomerase (EC 5.3.1.1), encoded by 391904.5.peg.1083.
- Glyceraldehyde 3-phosphate + NAD+ + phosphate <=> 3-Phospho-D-glyceroyl phosphate + H+ + NADH in the cytosol. Glyceraldehyde-3-Phosphate Dehydrogenase (EC 1.2.1.12, 1.2.1.59), encoded by 391904.5.peg.903.
- 3-Phospho-D-glyceroyl phosphate + H2O => 3-Phospho-D-glycerate + H+ + phosphate in the cytosol. Acylphosphatase (EC 3.6.1.7), encoded by 391904.5.peg.821.
- 3-Phospho-D-glycerate + ATP <=> 3-Phospho-D-glyceroyl phosphate + ADP in the cytosol. Phosphoglycerate Kinase (EC 2.7.2.3), encoded by 391904.8.peg.1110.
- D-Glycerate 2-phosphate <=> 3-Phospho-D-glycerate in the cytosol. Phosphoglycerate Mutase (EC 5.4.2.1, 5.4.2.11, 5.4.2.12), encoded by 391904.5.peg.2164.
- D-Glucose 6-phosphate <=> D-Fructose 6-phosphate in the cytosol. Glucose-6-Phosphate Isomerase (EC 5.3.1.9), encoded by 391904.5.peg.419.
- D-Glucose 1-phosphate <=> D-Glucose 6-phosphate in the cytosol. Phosphoglucomutase (EC 5.4.2.2, 5.4.2.5, 5.4.2.8), encoded by 391904.5.peg.2194.
- ATP + D-glucose => ADP + D-Glucose 6-phosphate + H+ in the cytosol. Hexokinase (D-Glucose:ATP) (EC 2.7.1.1, 2.7.1.2), encoded by 391904.5.peg.549.
- ATP + D-Tagatose 6-phosphate => ADP + H+ + D-Tagatose 1,6-biphosphate in the cytosol. Phosphofructokinase (EC 2.7.1.11, 2.7.1.144, 2.7.1.56), no gene assigned.